Model Exported from COBRA Toolbox (emilpaulitz/PCM): MetaCyc:Inorganic Nitrogen Assimilation
Organism: an organism or community that the file does not name
5 reactions and 4 genes.

1. Gln synthetase, EC 6.3.1.2
   Adenosine 5-triphosphate + Glutamate + Ammonia + 2.27117 prot_G01296 -> Adenosine 5-diphosphate + Orthophosphate + Glutamine + H+, proton  (chloroplast)
   Genes: ATTanz_1_5G36720

2. L-glutamate:ferredoxin oxidoreductase (transaminating), EC 1.4.7.1
   alpha-Ketoglutarate, 2-Oxoglutarate + Glutamine + 2 H+, proton + 2 Reduced ferredoxin + 0.300468 prot_G00490 -> 2 Glutamate + 2 Oxidized ferredoxin  (chloroplast)
   Genes: ATTanz_1_2G40430

3. L-glutamate:ferredoxin oxidoreductase (transaminating), EC 1.4.7.1
   alpha-Ketoglutarate, 2-Oxoglutarate + Glutamine + 2 H+, proton + 2 Reduced ferredoxin + 0.298901 prot_G01377 -> 2 Glutamate + 2 Oxidized ferredoxin  (chloroplast)
   Genes: ATTanz_1_5G13010

4. L-glutamate:ferredoxin oxidoreductase (transaminating), EC 1.4.7.1
   alpha-Ketoglutarate, 2-Oxoglutarate + Glutamine + 2 H+, proton + 2 Reduced ferredoxin + 0.409394 prot_G01262 -> 2 Glutamate + 2 Oxidized ferredoxin  (chloroplast)
   Genes: ATTanz_1_5G53180

5. L-glutamate:NAD+ oxidoreductase (transaminating), EC 1.4.1.14
   NADH + alpha-Ketoglutarate, 2-Oxoglutarate + Glutamine + H+, proton + 0.801242 prot_G01262 -> 2 Glutamate + NAD+  (chloroplast)
   Genes: ATTanz_1_5G53180